A KEGG organism pathway
Organism: Chlamydia psittaci CP3 (Prokaryotes > Bacteria > Chlamydiota > Chlamydia)
The steps and any description are KEGG's general ones. This genome's genes are matched to them by orthology.

Genes
- murC (B711_0979): UDP-N-acetylmuramate--alanine ligase [K01921; EC 6.3.2.4]
- murF (B711_0985): UDP-N-acetylmuramoyl-tripeptide--D-alanyl-D-alanine ligase family protein [K01929; EC 6.3.2.10]
- mraY (B711_0984): phospho-N-acetylmuramoyl-pentapeptide-transferase [K01000; EC 2.7.8.13]
- B711_0980: glycosyltransferase family 28 C-terminal domain protein [K02563; EC 2.4.1.227]

Name of this pathway: Vancomycin resistance - Chlamydia psittaci CP3
KEGG pathway cpsc01502
Class: Human Diseases > Drug resistance: antimicrobial
